# Alanine, aspartate and glutamate metabolism - Pseudomonas sp. HS6
KEGG pathway pshs00250
Organism: Pseudomonas sp. HS6 (Prokaryotes > Bacteria > other Gammaproteobacteria > Pseudomonas)
Derived from the reference map by orthology, which does not show that the pathway is active here.
Class: Metabolism > Amino acid metabolism

## GABA (gamma-Aminobutyrate) shunt (module M00027, partly present)
1. L-Glutamate => 4-Aminobutanoate. Reaction R00261. No gene is listed for this step.
2. 4-Aminobutanoate <=> Succinate semialdehyde. 4-Aminobutanoate + 2-Oxoglutarate <=> Succinate semialdehyde + L-Glutamate (R01648, EC 2.6.1.19). Catalysed by 4-aminobutyrate aminotransferase / (S)-3-amino-2-methylpropionate transaminase / 5-aminovalerate transaminase: JJN09_13455; 5-aminovalerate/4-aminobutyrate aminotransferase: gabT (JJN09_27620).
3. Succinate semialdehyde => Succinate. Succinate semialdehyde + NAD+ + H2O <=> Succinate + NADH + H+ (R00713, EC 1.2.1.16, 1.2.1.24). Catalysed by succinate-semialdehyde dehydrogenase / glutarate-semialdehyde dehydrogenase: JJN09_07675, gabD (JJN09_27615); succinate-semialdehyde dehydrogenase: JJN09_07555. Alternatively: Succinate semialdehyde + NADP+ + H2O <=> Succinate + NADPH + H+ (R00714, EC 1.2.1.16, 1.2.1.79). Catalysed by succinate-semialdehyde dehydrogenase / glutarate-semialdehyde dehydrogenase: JJN09_07675, gabD; succinate-semialdehyde dehydrogenase: JJN09_07555.

## Further reactions
* L-Glutamate <=> Ammonia + 2-Oxoglutarate. L-Glutamate + NAD+ + H2O <=> 2-Oxoglutarate + Ammonia + NADH + H+ (R00243, EC 1.4.1.2). Catalysed by glutamate dehydrogenase: JJN09_26790.
* L-Glutamate <=> Ammonia + 2-Oxoglutarate. L-Glutamate + NADP+ + H2O <=> 2-Oxoglutarate + Ammonia + NADPH + H+ (R00248, EC 1.4.1.13, 1.4.1.4). Catalysed by glutamate dehydrogenase (NADP+): gdhA (JJN09_22070); glutamate synthase (NADPH) large chain: gltB (JJN09_16415); glutamate synthase (NADPH) small chain: JJN09_16410.
* L-Glutamine + 2-Oxoglutarate => L-Glutamate. 2 L-Glutamate + NADP+ <=> L-Glutamine + 2-Oxoglutarate + NADPH + H+ (R00114, EC 1.4.1.13). Catalysed by glutamate synthase (NADPH) large chain: gltB; glutamate synthase (NADPH) small chain: JJN09_16410.
* L-Glutamate => L-Glutamine. ATP + L-Glutamate + Ammonia <=> ADP + Orthophosphate + L-Glutamine (R00253, EC 6.3.1.2). Catalysed by glutamine synthetase: JJN09_05260, JJN09_11030, JJN09_11455, JJN09_11540, JJN09_14950, JJN09_18500, JJN09_18510, glnA (JJN09_25185).
* L-Glutamine => Ammonia + L-Glutamate. L-Glutamine + H2O <=> L-Glutamate + Ammonia (R00256, EC 3.5.1.2, 3.5.1.38, 6.3.5.5). Catalysed by glutaminase: glsB (JJN09_08040); carbamoyl-phosphate synthase large subunit: carB (JJN09_03520); carbamoyl-phosphate synthase small subunit: carA (JJN09_03525); glutamin-(asparagin-)ase: JJN09_23655.
* L-Glutamine => Carbamoyl phosphate. 2 ATP + L-Glutamine + HCO3- + H2O <=> 2 ADP + Orthophosphate + L-Glutamate + Carbamoyl phosphate (R00575, EC 6.3.5.5). Catalysed by carbamoyl-phosphate synthase large subunit: carB; carbamoyl-phosphate synthase small subunit: carA.
* 2-Oxoglutaramate => 2-Oxoglutarate. 2-Oxoglutaramate + H2O <=> 2-Oxoglutarate + Ammonia (R00269, EC 3.5.1.3). Catalysed by omega-amidase: JJN09_13160.
* L-Glutamine => D-Glucosamine 6-phosphate. L-Glutamine + D-Fructose 6-phosphate <=> L-Glutamate + D-Glucosamine 6-phosphate (R00768, EC 2.6.1.16). Catalysed by glutamine---fructose-6-phosphate transaminase (isomerizing): JJN09_02315, glmS (JJN09_25820).
* L-Glutamine => 5-Phosphoribosylamine. 5-Phosphoribosylamine + Diphosphate + L-Glutamate <=> L-Glutamine + 5-Phospho-alpha-D-ribose 1-diphosphate + H2O (R01072, EC 2.4.2.14). Catalysed by amidophosphoribosyltransferase: purF (JJN09_23560).
* (S)-1-Pyrroline-5-carboxylate <=> L-Glutamate. (S)-1-Pyrroline-5-carboxylate + NAD+ + 2 H2O <=> L-Glutamate + NADH + H+ (R00707, EC 1.2.1.88). Catalysed by RHH-type transcriptional regulator, proline utilization regulon repressor / proline dehydrogenase / delta 1-pyrroline-5-carboxylate dehydrogenase: putA (JJN09_16215).
* (S)-1-Pyrroline-5-carboxylate <=> L-Glutamate. (S)-1-Pyrroline-5-carboxylate + NADP+ + 2 H2O <=> L-Glutamate + NADPH + H+ (R00708, EC 1.2.1.88). Catalysed by RHH-type transcriptional regulator, proline utilization regulon repressor / proline dehydrogenase / delta 1-pyrroline-5-carboxylate dehydrogenase: putA.
* L-Alanine <=> Pyruvate. L-Alanine + 2-Oxoglutarate <=> Pyruvate + L-Glutamate (R00258, EC 2.6.1.2). Catalysed by alanine-synthesizing transaminase: JJN09_18030.
* 2-Oxosuccinamate => Oxaloacetate. 2-Oxosuccinamate + H2O <=> Oxaloacetate + Ammonia (R00348, EC 3.5.1.3). Catalysed by omega-amidase: JJN09_13160.
* L-Aspartate <=> Oxaloacetate. L-Aspartate + 2-Oxoglutarate <=> Oxaloacetate + L-Glutamate (R00355, EC 2.6.1.1). Catalysed by aspartate aminotransferase: JJN09_29175.
* L-Aspartate => Oxaloacetate. L-Aspartate + H2O + Oxygen <=> Oxaloacetate + Ammonia + Hydrogen peroxide (R00357, EC 1.4.3.16). Catalysed by L-aspartate oxidase: nadB (JJN09_00555).
* L-Asparagine => L-Aspartate. L-Asparagine + H2O <=> L-Aspartate + Ammonia (R00485, EC 3.5.1.1, 3.5.1.38). Catalysed by L-asparaginase: JJN09_19740; glutamin-(asparagin-)ase: JJN09_23655.
* L-Aspartate => Fumarate. L-Aspartate <=> Fumarate + Ammonia (R00490, EC 4.3.1.1). Catalysed by aspartate ammonia-lyase: aspA (JJN09_19730).
* L-Aspartate <=> L-Asparagine. ATP + L-Aspartate + L-Glutamine + H2O <=> AMP + Diphosphate + L-Asparagine + L-Glutamate (R00578, EC 6.3.5.4). Catalysed by asparagine synthase (glutamine-hydrolysing): JJN09_17430.
* L-Aspartate => N6-(1,2-Dicarboxyethyl)-AMP. GTP + IMP + L-Aspartate <=> GDP + Orthophosphate + N6-(1,2-Dicarboxyethyl)-AMP (R01135, EC 6.3.4.4). Catalysed by adenylosuccinate synthase: JJN09_15825.
* N6-(1,2-Dicarboxyethyl)-AMP => Fumarate. N6-(1,2-Dicarboxyethyl)-AMP <=> Fumarate + AMP (R01083, EC 4.3.2.2). Catalysed by adenylosuccinate lyase: purB (JJN09_09040).
* L-Aspartate => N-Carbamoyl-L-aspartate. Carbamoyl phosphate + L-Aspartate <=> Orthophosphate + N-Carbamoyl-L-aspartate (R01397, EC 2.1.3.2). Catalysed by aspartate carbamoyltransferase catalytic subunit: JJN09_21155.
* L-Aspartate => N-(L-Arginino)succinate. ATP + L-Citrulline + L-Aspartate <=> AMP + Diphosphate + N-(L-Arginino)succinate (R01954, EC 6.3.4.5). Catalysed by argininosuccinate synthase: JJN09_13620.
* N-(L-Arginino)succinate => Fumarate. N-(L-Arginino)succinate <=> Fumarate + L-Arginine (R01086, EC 4.3.2.1). Catalysed by argininosuccinate lyase: argH (JJN09_05140), argH (JJN09_18915).
